One subsystem of MJR8396C (wtscott31/megasphaera-mjr8396c-gem), a genome-scale metabolic model of an organism or community that the file does not name: 3 reactions and 2 genes.

1. 3-oxoadipate:NAD+ oxidoreductase, EC 1.3.1.32
   H+ + NADH + Maleylacetate -> NAD + 3-Oxoadipate  (cytosol)
   Genes: KQ958206_1_13 or KQ958207_1_45
   KEGG R02988; MetaNetX MNXR107871

2. 3-oxoadipate:NADP+ oxidoreductase, EC 1.3.1.32
   H+ + NADPH + Maleylacetate -> NADP + 3-Oxoadipate  (cytosol)
   Genes: KQ958206_1_13 or KQ958207_1_45
   KEGG R02989; MetaNetX MNXR107872

3. maleylacetate reductase, EC 1.3.1.32
   H+ + NADH + 5-Methylmaleylacetate -> NAD + 2-Methyl-3-oxoadipate  (cytosol)
   Genes: KQ958206_1_13 or KQ958207_1_45

Subsystem: 3-chlorocatechol degradation II (ortho)